One subsystem of AGORA2 Escherichia coli P0304816 3, a genome-scale metabolic model of Escherichia coli P0304816 3, version 2.01: 190 reactions and 28 genes (part 1 of 2).

1. 14-methyl-hexa-decanoyl-ACP[acyl-carrier-protein] transferase, EC 2.3.1.180
   14-methyl-hexa-decanoyl-ACP + Coenzyme A <-> acyl carrier protein + fa12coa,Anteiso-C17:0 CoA Anteisoheptadecanoyl-CoA  (cytosol)
   Genes: ECP03048163_RS06340

2. 2-methylbutanoyl-CoA[acyl-carrier-protein] transferase, EC 2.3.1.180
   2-methylbutanoyl-CoA(4-) + acyl carrier protein <-> 2-methylbutanoyl-ACP,2-methylbutyryl-ACP + Coenzyme A  (cytosol)
   Genes: ECP03048163_RS06340

3. 12-methyl-tetra-decanoyl-ACP[acyl-carrier-protein] transferase, EC 2.3.1.180
   12-methyl-tetra-decanoyl-ACP + Coenzyme A <-> acyl carrier protein + fa4coa,Anteiso-C15:0 CoA Anteisopentadecanoyl-CoA  (cytosol)
   Genes: ECP03048163_RS06340

4. 2-methylpropionyl-CoA[acyl-carrier-protein] transferase, EC 2.3.1.180
   acyl carrier protein + isobutyryl-CoA(4-) <-> 2-methylpropionyl-ACP,isobutyryl-ACP + Coenzyme A  (cytosol)
   Genes: ECP03048163_RS06340

5. 14-methyl-pentadecanoyl-ACP[acyl-carrier-protein] transferase, EC 2.3.1.180
   14-methyl-pentadecanoyl-ACP + Coenzyme A <-> acyl carrier protein + fa6coa,Iso-C16:0 CoA Isohexadecanoyl-CoA  (cytosol)
   Genes: ECP03048163_RS06340

6. 15-methyl-hexa-decanoyl-ACP[acyl-carrier-protein] transferase, EC 2.3.1.180
   15-methyl-hexa-decanoyl-ACP + Coenzyme A <-> acyl carrier protein + fa11coa, Iso-C17:0 CoA Isoheptadecanoyl-CoA  (cytosol)
   Genes: ECP03048163_RS06340

7. 13-methyl-tetra-decanoyl-ACP[acyl-carrier-protein] transferase, EC 2.3.1.180
   13-methyl-tetra-decanoyl-ACP + Coenzyme A <-> acyl carrier protein + fa3coa,Iso-C15:0 CoA Isopentadecanoyl-CoA  (cytosol)
   Genes: ECP03048163_RS06340

8. 12-methyl-tridecanoyl-ACP[acyl-carrier-protein] transferase, EC 2.3.1.180
   12-methyl-tridecanoyl-ACP + Coenzyme A <-> acyl carrier protein + fa1coa,Iso-C14:0 CoA Isotetradecanoyl-CoA  (cytosol)
   Genes: ECP03048163_RS06340

9. 3-methylbutanoyl-CoA[acyl-carrier-protein] transferase, EC 2.3.1.180
   acyl carrier protein + Isovaleryl-CoA <-> 3-methylbutanoyl-ACP,isovaleryl-ACP + Coenzyme A  (cytosol)
   Genes: ECP03048163_RS06340

10. hexadecanoyl-ACP[acyl-carrier-protein] transferase, EC 2.3.1.180
   Coenzyme A + Palmitoyl-ACP (n-C16:0ACP) <-> acyl carrier protein + Palmitoyl-CoA (n-C16:0CoA)  (cytosol)
   Genes: ECP03048163_RS06340

11. stearyl-ACP[acyl-carrier-protein] transferase, EC 2.3.1.180
   Coenzyme A + Octadecanoyl-ACP (n-C18:0ACP) <-> acyl carrier protein + Stearoyl-CoA (n-C18:0CoA)  (cytosol)
   Genes: ECP03048163_RS06340

12. tetradecanoyl-ACP[acyl-carrier-protein] transferase, EC 2.3.1.180
   Coenzyme A + Myristoyl-ACP (n-C14:0ACP) <-> acyl carrier protein + Tetradecanoyl-CoA (n-C14:0CoA)  (cytosol)
   Genes: ECP03048163_RS06340

13. myristoyl-1-acylglycerol-3-phosphate O-acyltransferase, EC 2.3.1.51
   1-tetradecanoyl-sn-glycerol 3-phosphate + Tetradecanoyl-CoA (n-C14:0CoA) -> Coenzyme A + 1,2-ditetradecanoyl-sn-glycerol 3-phosphate  (cytosol)
   Genes: ECP03048163_RS16825

14. CDP-diacylglycerol synthetase (n-C14:0), EC 2.7.7.41
   CTP + proton + 1,2-ditetradecanoyl-sn-glycerol 3-phosphate -> CDP-1,2-ditetradecanoylglycerol + Diphosphate  (cytosol)
   Genes: ECP03048163_RS08255 or ECP03048163_RS00690

15. CDP-Diacylglycerol pyrophostatase (n-C14:0), EC 3.6.1.26
   CDP-1,2-ditetradecanoylglycerol + Water -> CMP + 2 proton + 1,2-ditetradecanoyl-sn-glycerol 3-phosphate  (cytosol)
   Genes: ECP03048163_RS21505

16. Phosphatidylglycerol synthase (n-C14:0), EC 2.7.8.5
   CDP-1,2-ditetradecanoylglycerol + Glycerol 3-phosphate -> CMP + proton + Phosphatidylglycerophosphate (ditetradecanoyl, n-C14:0)  (cytosol)
   Genes: ECP03048163_RS08250 or ECP03048163_RS09110

17. phosphatidylglycerol phosphate phosphatase (n-C14:0), EC 3.1.3.27
   Water + Phosphatidylglycerophosphate (ditetradecanoyl, n-C14:0) -> Phosphatidylglycerol (ditetradecanoyl, n-C14:0) + hydrogenphosphate  (cytosol)
   Genes: ECP03048163_RS02155 or ECP03048163_RS07590

18. myristoyl-cardiolipin synthase, EC 2.7.8.-
   2 Phosphatidylglycerol (ditetradecanoyl, n-C14:0) <-> cardiolipin (tetratetradecanoyl, n-C14:0) + Glycerol  (cytosol)
   Genes: ECP03048163_RS07425 or ECP03048163_RS04370

19. palmitoyl-cardiolipin synthase, EC 2.7.8.-
   2 Phosphatidylglycerol (dihexadecanoyl, n-C16:0) <-> cardiolipin (tetrahexadecanoyl, n-C16:0) + Glycerol  (cytosol)
   Genes: ECP03048163_RS07425 or ECP03048163_RS04370

20. stearoyl-cardiolipin synthase, EC 2.7.8.-
   2 Phosphatidylglycerol (dioctadecanoyl, n-C18:0) <-> cardiolipin (tetraoctadecanoyl, n-C18:0) + Glycerol  (cytosol)
   Genes: ECP03048163_RS04370 or ECP03048163_RS07425

21. anteisopentadecanoyl-cardiolipin synthase, EC 2.7.8.-
   2 Phosphatidylglycerol (12-methyl-tetradecanoyl, anteiso-C15) <-> cardiolipin (12-methyl-tetradecanoyl, anteiso-C15) + Glycerol  (cytosol)
   Genes: ECP03048163_RS04370 or ECP03048163_RS07425

22. anteisoheptadecanoyl-cardiolipin synthase, EC 2.7.8.-
   2 Phosphatidylglycerol (14-methyl-hexadecanoyl, anteiso-C17) <-> cardiolipin (14-methyl-hexadecanoyl, anteiso-C17) + Glycerol  (cytosol)
   Genes: ECP03048163_RS07425 or ECP03048163_RS04370

23. isotetradecanoyl-cardiolipin synthase, EC 2.7.8.-
   2 Phosphatidylglycerol (12-methyltridecanoyl, iso-C14) <-> cardiolipin (12-methyl-tridecanoyl, iso-C14) + Glycerol  (cytosol)
   Genes: ECP03048163_RS07425 or ECP03048163_RS04370

24. isopentadecanoyl-cardiolipin synthase, EC 2.7.8.-
   2 Phosphatidylglycerol (13-methyltetradecanoyl, iso-C15) <-> cardiolipin (13-methyl-tetradecanoyl, iso-C15) + Glycerol  (cytosol)
   Genes: ECP03048163_RS04370 or ECP03048163_RS07425

25. isohexadecanoyl-cardiolipin synthase, EC 2.7.8.-
   2 Phosphatidylglycerol (14-methylpentadecanoyl, iso-C16) <-> cardiolipin (14-methyl-pentadecanoyl, iso-C16) + Glycerol  (cytosol)
   Genes: ECP03048163_RS07425 or ECP03048163_RS04370

26. isoheptadecanoyl-cardiolipin synthase, EC 2.7.8.-
   2 Phosphatidylglycerol (15-methyl-hexadecanoyl, iso-C17) <-> cardiolipin (15-methyl-hexadecanoyl, iso-C17) + Glycerol  (cytosol)
   Genes: ECP03048163_RS07425 or ECP03048163_RS04370

27. Glycerol dehydrogenase, EC 1.1.1.6
   Glycerol + Nicotinamide adenine dinucleotide -> glycerone + proton + Nicotinamide adenine dinucleotide - reduced  (cytosol)
   Genes: ECP03048163_RS03010 or ECP03048163_RS21685

28. Glycerol Kinase, EC 2.7.1.30
   ATP + Glycerol -> ADP + Glycerol 3-phosphate + proton  (cytosol)
   Genes: ECP03048163_RS21545

29. glycerol-3-phosphate acyltransferase (C12:0), EC 2.3.1.15
   Dodecanoyl-ACP (n-C12:0ACP) + Glycerol 3-phosphate -> 1-acyl-sn-glycerol 3-phosphate(2-) + acyl carrier protein  (cytosol)
   Genes: ECP03048163_RS22145 or (ECP03048163_RS06330 and ECP03048163_RS17030)

30. 1-tetradecanoyl-sn-glycerol 3-phosphate O-acyltransferase (n-C12:0), EC 2.3.1.51
   1-acyl-sn-glycerol 3-phosphate(2-) + Dodecanoyl-ACP (n-C12:0ACP) -> acyl carrier protein + 1,2-didodecanoyl-sn-glycerol 3-phosphate  (cytosol)
   Genes: ECP03048163_RS16825

31. CDP-diacylglycerol synthetase (n-C12:0), EC 2.7.7.41
   CTP + proton + 1,2-didodecanoyl-sn-glycerol 3-phosphate -> CDP-1,2-didodecanoylglycerol + Diphosphate  (cytosol)
   Genes: ECP03048163_RS08255 or ECP03048163_RS00690

32. CDP-Diacylglycerol pyrophostatase (n-C12:0), EC 3.6.1.26
   CDP-1,2-didodecanoylglycerol + Water -> CMP + 2 proton + 1,2-didodecanoyl-sn-glycerol 3-phosphate  (cytosol)
   Genes: ECP03048163_RS21505

33. Phosphatidylglycerol synthase (n-C12:0), EC 2.7.8.5
   CDP-1,2-didodecanoylglycerol + Glycerol 3-phosphate -> CMP + proton + Phosphatidylglycerophosphate (didodecanoyl, n-C12:0)  (cytosol)
   Genes: ECP03048163_RS08250 or ECP03048163_RS09110

34. phosphatidylglycerol phosphate phosphatase (n-C14:0), EC 3.1.3.27
   Water + Phosphatidylglycerophosphate (didodecanoyl, n-C12:0) -> Phosphatidylglycerol (didodecanoyl, n-C12:0) + hydrogenphosphate  (cytosol)
   Genes: ECP03048163_RS02155 or ECP03048163_RS07590

35. Phosphatidylserine syntase (n-C12:0), EC 2.7.8.8
   CDP-1,2-didodecanoylglycerol + L-serine -> CMP + proton + phosphatidylserine (didodecanoyl, n-C12:0)  (cytosol)
   Genes: ECP03048163_RS14250

36. Phosphatidylserine decarboxylase (n-C12:0), EC 4.1.1.65
   proton + phosphatidylserine (didodecanoyl, n-C12:0) -> Carbon dioxide + phosphatidylethanolamine (didodecanoyl, n-C12:0)  (cytosol)
   Genes: ECP03048163_RS22800

37. Lysophospholipase L1 (2-acylglycerophosphotidate, n-C12:0), EC 3.1.1.5
   1-acyl-sn-glycerol 3-phosphate(2-) + Water -> laurate + Glycerol 3-phosphate + proton  (cytosol)
   Genes: ECP03048163_RS21010

38. glycerol-3-phosphate acyltransferase (C14:0), EC 2.3.1.15
   Glycerol 3-phosphate + Myristoyl-ACP (n-C14:0ACP) -> 1-tetradecanoyl-sn-glycerol 3-phosphate + acyl carrier protein  (cytosol)
   Genes: ECP03048163_RS22145 or (ECP03048163_RS17030 and ECP03048163_RS06330)

39. 1-tetradecanoyl-sn-glycerol 3-phosphate O-acyltransferase (n-C14:0), EC 2.3.1.51
   1-tetradecanoyl-sn-glycerol 3-phosphate + Myristoyl-ACP (n-C14:0ACP) -> acyl carrier protein + 1,2-ditetradecanoyl-sn-glycerol 3-phosphate  (cytosol)
   Genes: ECP03048163_RS16825

40. Lysophospholipase L1 (2-acylglycerophosphotidate, n-C14:0), EC 3.1.1.5
   1-tetradecanoyl-sn-glycerol 3-phosphate + Water -> Glycerol 3-phosphate + proton + tetradecanoate (n-C14:0)  (cytosol)
   Genes: ECP03048163_RS21010

41. glycerol-3-phosphate acyltransferase (C14:1), EC 2.3.1.15
   Glycerol 3-phosphate + cis-tetradec-7-enoyl-[acyl-carrier protein] (n-C14:1) -> 1-tetradec-7-enoyl-sn-glycerol 3-phosphate + acyl carrier protein  (cytosol)
   Genes: ECP03048163_RS22145 or (ECP03048163_RS17030 and ECP03048163_RS06330)

42. 1-tetradec-7-enoyl-sn-glycerol 3-phosphate O-acyltransferase (n-C14:1), EC 2.3.1.51
   1-tetradec-7-enoyl-sn-glycerol 3-phosphate + cis-tetradec-7-enoyl-[acyl-carrier protein] (n-C14:1) -> acyl carrier protein + 1,2-ditetradec-7-enoyl-sn-glycerol 3-phosphate  (cytosol)
   Genes: ECP03048163_RS16825

43. CDP-diacylglycerol synthetase (n-C14:1), EC 2.7.7.41
   CTP + proton + 1,2-ditetradec-7-enoyl-sn-glycerol 3-phosphate -> CDP-1,2-ditetradec-7-enoylglycerol + Diphosphate  (cytosol)
   Genes: ECP03048163_RS08255 or ECP03048163_RS00690

44. CDP-Diacylglycerol pyrophostatase (n-C14:1), EC 3.6.1.26
   CDP-1,2-ditetradec-7-enoylglycerol + Water -> CMP + 2 proton + 1,2-ditetradec-7-enoyl-sn-glycerol 3-phosphate  (cytosol)
   Genes: ECP03048163_RS21505

45. Phosphatidylglycerol synthase (n-C14:1), EC 2.7.8.5
   CDP-1,2-ditetradec-7-enoylglycerol + Glycerol 3-phosphate -> CMP + proton + Phosphatidylglycerophosphate (ditetradec-7-enoyl, n-C14:1)  (cytosol)
   Genes: ECP03048163_RS09110 or ECP03048163_RS08250

46. phosphatidylglycerol phosphate phosphatase (n-C14:1), EC 3.1.3.27
   Water + Phosphatidylglycerophosphate (ditetradec-7-enoyl, n-C14:1) -> Phosphatidylglycerol (ditetradec-7-enoyl, n-C14:1) + hydrogenphosphate  (cytosol)
   Genes: ECP03048163_RS02155 or ECP03048163_RS07590

47. Phosphatidylserine syntase (n-C14:1), EC 2.7.8.8
   CDP-1,2-ditetradec-7-enoylglycerol + L-serine -> CMP + proton + phosphatidylserine (ditetradec-7-enoyl, n-C14:1)  (cytosol)
   Genes: ECP03048163_RS14250

48. Phosphatidylserine decarboxylase (n-C14:1), EC 4.1.1.65
   proton + phosphatidylserine (ditetradec-7-enoyl, n-C14:1) -> Carbon dioxide + phosphatidylethanolamine (ditetradec-7-enoyl, n-C14:1)  (cytosol)
   Genes: ECP03048163_RS22800

49. Lysophospholipase L1 (2-acylglycerophosphotidate, n-C14:1), EC 3.1.1.5
   1-tetradec-7-enoyl-sn-glycerol 3-phosphate + Water -> Glycerol 3-phosphate + proton + tetradecenoate (n-C14:1)  (cytosol)
   Genes: ECP03048163_RS21010

50. glycerol-3-phosphate acyltransferase (C16:0), EC 2.3.1.15
   Glycerol 3-phosphate + Palmitoyl-ACP (n-C16:0ACP) -> 1-hexadecanoyl-sn-glycerol 3-phosphate + acyl carrier protein  (cytosol)
   Genes: ECP03048163_RS22145 or (ECP03048163_RS17030 and ECP03048163_RS06330)

51. palmitoyl-1-acylglycerol-3-phosphate O-acyltransferase, EC 2.3.1.51
   1-hexadecanoyl-sn-glycerol 3-phosphate + Palmitoyl-CoA (n-C16:0CoA) -> Coenzyme A + 1,2-dihexadecanoyl-sn-glycerol 3-phosphate  (cytosol)
   Genes: ECP03048163_RS16825

52. CDP-diacylglycerol synthetase (n-C16:0), EC 2.7.7.41
   CTP + proton + 1,2-dihexadecanoyl-sn-glycerol 3-phosphate -> CDP-1,2-dihexadecanoylglycerol + Diphosphate  (cytosol)
   Genes: ECP03048163_RS08255 or ECP03048163_RS00690

53. CDP-Diacylglycerol pyrophostatase (n-C16:0), EC 3.6.1.26
   CDP-1,2-dihexadecanoylglycerol + Water -> CMP + 2 proton + 1,2-dihexadecanoyl-sn-glycerol 3-phosphate  (cytosol)
   Genes: ECP03048163_RS21505

54. Phosphatidylglycerol synthase (n-C16:0), EC 2.7.8.5
   CDP-1,2-dihexadecanoylglycerol + Glycerol 3-phosphate -> CMP + proton + Phosphatidylglycerophosphate (dihexadecanoyl, n-C16:0)  (cytosol)
   Genes: ECP03048163_RS09110 or ECP03048163_RS08250

55. phosphatidylglycerol phosphate phosphatase (n-C16:0), EC 3.1.3.27
   Water + Phosphatidylglycerophosphate (dihexadecanoyl, n-C16:0) -> Phosphatidylglycerol (dihexadecanoyl, n-C16:0) + hydrogenphosphate  (cytosol)
   Genes: ECP03048163_RS02155 or ECP03048163_RS07590

56. Phosphatidylserine syntase (n-C16:0), EC 2.7.8.8
   CDP-1,2-dihexadecanoylglycerol + L-serine -> CMP + proton + phosphatidylserine (dihexadecanoyl, n-C16:0)  (cytosol)
   Genes: ECP03048163_RS14250

57. Phosphatidylserine decarboxylase (n-C16:0), EC 4.1.1.65
   proton + phosphatidylserine (dihexadecanoyl, n-C16:0) -> Carbon dioxide + phosphatidylethanolamine (dihexadecanoyl, n-C16:0)  (cytosol)
   Genes: ECP03048163_RS22800

58. 1-hexadecanoyl-sn-glycerol 3-phosphate O-acyltransferase (n-C16:0), EC 2.3.1.51
   1-hexadecanoyl-sn-glycerol 3-phosphate + Palmitoyl-ACP (n-C16:0ACP) -> acyl carrier protein + 1,2-dihexadecanoyl-sn-glycerol 3-phosphate  (cytosol)
   Genes: ECP03048163_RS16825

59. Lysophospholipase L1 (2-acylglycerophosphotidate, n-C16:0), EC 3.1.1.5
   1-hexadecanoyl-sn-glycerol 3-phosphate + Water -> Glycerol 3-phosphate + proton + Hexadecanoate (n-C16:0)  (cytosol)
   Genes: ECP03048163_RS21010

60. glycerol-3-phosphate acyltransferase (C16:1), EC 2.3.1.15
   Glycerol 3-phosphate + cis-hexadec-9-enoyl-[acyl-carrier protein] (n-C16:1) -> 1-hexadec-9-enoyl-sn-glycerol 3-phosphate + acyl carrier protein  (cytosol)
   Genes: ECP03048163_RS22145 or (ECP03048163_RS17030 and ECP03048163_RS06330)

61. 1-hexadec-7-enoyl-sn-glycerol 3-phosphate O-acyltransferase (n-C16:1), EC 2.3.1.51
   1-hexadec-9-enoyl-sn-glycerol 3-phosphate + cis-hexadec-9-enoyl-[acyl-carrier protein] (n-C16:1) -> acyl carrier protein + 1,2-dihexadec-9-enoyl-sn-glycerol 3-phosphate  (cytosol)
   Genes: ECP03048163_RS16825

62. CDP-diacylglycerol synthetase (n-C16:1), EC 2.7.7.41
   CTP + proton + 1,2-dihexadec-9-enoyl-sn-glycerol 3-phosphate -> CDP-1,2-dihexadec-9-enoylglycerol + Diphosphate  (cytosol)
   Genes: ECP03048163_RS08255 or ECP03048163_RS00690

63. CDP-Diacylglycerol pyrophostatase (n-C16:1), EC 3.6.1.26
   CDP-1,2-dihexadec-9-enoylglycerol + Water -> CMP + 2 proton + 1,2-dihexadec-9-enoyl-sn-glycerol 3-phosphate  (cytosol)
   Genes: ECP03048163_RS21505

64. Phosphatidylglycerol synthase (n-C16:1), EC 2.7.8.5
   CDP-1,2-dihexadec-9-enoylglycerol + Glycerol 3-phosphate -> CMP + proton + Phosphatidylglycerophosphate (dihexadec-9-enoyl, n-C16:1)  (cytosol)
   Genes: ECP03048163_RS09110 or ECP03048163_RS08250

65. phosphatidylglycerol phosphate phosphatase (n-C16:1), EC 3.1.3.27
   Water + Phosphatidylglycerophosphate (dihexadec-9-enoyl, n-C16:1) -> Phosphatidylglycerol (dihexadec-9-enoyl, n-C16:1) + hydrogenphosphate  (cytosol)
   Genes: ECP03048163_RS02155 or ECP03048163_RS07590

66. Phosphatidylserine syntase (n-C16:1), EC 2.7.8.8
   CDP-1,2-dihexadec-9-enoylglycerol + L-serine -> CMP + proton + phosphatidylserine (dihexadec-9-enoyl, n-C16:1)  (cytosol)
   Genes: ECP03048163_RS14250

67. Phosphatidylserine decarboxylase (n-C16:1), EC 4.1.1.65
   proton + phosphatidylserine (dihexadec-9-enoyl, n-C16:1) -> Carbon dioxide + phosphatidylethanolamine (dihexadec-9enoyl, n-C16:1)  (cytosol)
   Genes: ECP03048163_RS22800

68. Lysophospholipase L1 (2-acylglycerophosphotidate, n-C16:1), EC 3.1.1.5
   1-hexadec-9-enoyl-sn-glycerol 3-phosphate + Water -> Glycerol 3-phosphate + proton + Hexadecenoate (n-C16:1)  (cytosol)
   Genes: ECP03048163_RS21010

69. glycerol-3-phosphate acyltransferase (C18:0), EC 2.3.1.15
   Glycerol 3-phosphate + Octadecanoyl-ACP (n-C18:0ACP) -> 1-octadecanoyl-sn-glycerol 3-phosphate + acyl carrier protein  (cytosol)
   Genes: ECP03048163_RS22145 or (ECP03048163_RS06330 and ECP03048163_RS17030)

70. stearoyl-1-acylglycerol-3-phosphate O-acyltransferase, EC 2.3.1.51
   1-octadecanoyl-sn-glycerol 3-phosphate + Stearoyl-CoA (n-C18:0CoA) -> Coenzyme A + 1,2-dioctadecanoyl-sn-glycerol 3-phosphate  (cytosol)
   Genes: ECP03048163_RS16825

71. CDP-diacylglycerol synthetase (n-C18:0), EC 2.7.7.41
   CTP + proton + 1,2-dioctadecanoyl-sn-glycerol 3-phosphate -> CDP-1,2-dioctadecanoylglycerol + Diphosphate  (cytosol)
   Genes: ECP03048163_RS00690 or ECP03048163_RS08255

72. CDP-Diacylglycerol pyrophostatase (n-C18:0), EC 3.6.1.26
   CDP-1,2-dioctadecanoylglycerol + Water -> CMP + 2 proton + 1,2-dioctadecanoyl-sn-glycerol 3-phosphate  (cytosol)
   Genes: ECP03048163_RS21505

73. Phosphatidylglycerol synthase (n-C18:0), EC 2.7.8.5
   CDP-1,2-dioctadecanoylglycerol + Glycerol 3-phosphate -> CMP + proton + Phosphatidylglycerophosphate (dioctadecanoyl, n-C18:0)  (cytosol)
   Genes: ECP03048163_RS08250 or ECP03048163_RS09110

74. phosphatidylglycerol phosphate phosphatase (n-C18:0), EC 3.1.3.27
   Water + Phosphatidylglycerophosphate (dioctadecanoyl, n-C18:0) -> Phosphatidylglycerol (dioctadecanoyl, n-C18:0) + hydrogenphosphate  (cytosol)
   Genes: ECP03048163_RS02155 or ECP03048163_RS07590

75. Phosphatidylserine syntase (n-C18:0), EC 2.7.8.8
   CDP-1,2-dioctadecanoylglycerol + L-serine -> CMP + proton + phosphatidylserine (dioctadecanoyl, n-C18:0)  (cytosol)
   Genes: ECP03048163_RS14250

76. Phosphatidylserine decarboxylase (n-C18:0), EC 4.1.1.65
   proton + phosphatidylserine (dioctadecanoyl, n-C18:0) -> Carbon dioxide + phosphatidylethanolamine (dioctadecanoyl, n-C18:0)  (cytosol)
   Genes: ECP03048163_RS22800

77. 1-octadecanoyl-sn-glycerol 3-phosphate O-acyltransferase (n-C18:0), EC 2.3.1.51
   1-octadecanoyl-sn-glycerol 3-phosphate + Octadecanoyl-ACP (n-C18:0ACP) -> acyl carrier protein + 1,2-dioctadecanoyl-sn-glycerol 3-phosphate  (cytosol)
   Genes: ECP03048163_RS16825

78. Lysophospholipase L1 (2-acylglycerophosphotidate, n-C18:0), EC 3.1.1.5
   1-octadecanoyl-sn-glycerol 3-phosphate + Water -> Glycerol 3-phosphate + proton + octadecanoate (n-C18:0)  (cytosol)
   Genes: ECP03048163_RS21010

79. glycerol-3-phosphate acyltransferase (C18:1), EC 2.3.1.15
   Glycerol 3-phosphate + cis-octadec-11-enoyl-[acyl-carrier protein] (n-C18:1) -> 1-octadec-11-enoyl-sn-glycerol 3-phosphate + acyl carrier protein  (cytosol)
   Genes: ECP03048163_RS22145 or (ECP03048163_RS17030 and ECP03048163_RS06330)

80. 1-octadec-7-enoyl-sn-glycerol 3-phosphate O-acyltransferase (n-C18:1), EC 2.3.1.51
   1-octadec-11-enoyl-sn-glycerol 3-phosphate + cis-octadec-11-enoyl-[acyl-carrier protein] (n-C18:1) -> acyl carrier protein + 1,2-dioctadec-11-enoyl-sn-glycerol 3-phosphate  (cytosol)
   Genes: ECP03048163_RS16825

81. CDP-diacylglycerol synthetase (n-C18:1), EC 2.7.7.41
   CTP + proton + 1,2-dioctadec-11-enoyl-sn-glycerol 3-phosphate -> CDP-1,2-dioctadec-11-enoylglycerol + Diphosphate  (cytosol)
   Genes: ECP03048163_RS08255 or ECP03048163_RS00690

82. CDP-Diacylglycerol pyrophostatase (n-C18:1), EC 3.6.1.26
   CDP-1,2-dioctadec-11-enoylglycerol + Water -> CMP + 2 proton + 1,2-dioctadec-11-enoyl-sn-glycerol 3-phosphate  (cytosol)
   Genes: ECP03048163_RS21505

83. Phosphatidylglycerol synthase (n-C18:1), EC 2.7.8.5
   CDP-1,2-dioctadec-11-enoylglycerol + Glycerol 3-phosphate -> CMP + proton + Phosphatidylglycerophosphate (dioctadec-11-enoyl, n-C18:1)  (cytosol)
   Genes: ECP03048163_RS09110 or ECP03048163_RS08250

84. phosphatidylglycerol phosphate phosphatase (n-C18:1), EC 3.1.3.27
   Water + Phosphatidylglycerophosphate (dioctadec-11-enoyl, n-C18:1) -> Phosphatidylglycerol (dioctadec-11-enoyl, n-C18:1) + hydrogenphosphate  (cytosol)
   Genes: ECP03048163_RS02155 or ECP03048163_RS07590

85. Phosphatidylserine syntase (n-C18:1), EC 2.7.8.8
   CDP-1,2-dioctadec-11-enoylglycerol + L-serine -> CMP + proton + phosphatidylserine (dioctadec-11-enoyl, n-C18:1)  (cytosol)
   Genes: ECP03048163_RS14250

86. Phosphatidylserine decarboxylase (n-C18:1), EC 4.1.1.65
   proton + phosphatidylserine (dioctadec-11-enoyl, n-C18:1) -> Carbon dioxide + phosphatidylethanolamine (dioctadec-11-enoyl, n-C18:1)  (cytosol)
   Genes: ECP03048163_RS22800

87. Lysophospholipase L1 (2-acylglycerophosphotidate, n-C18:1), EC 3.1.1.5
   1-octadec-11-enoyl-sn-glycerol 3-phosphate + Water -> Glycerol 3-phosphate + proton + octadecenoate (n-C18:1)  (cytosol)
   Genes: ECP03048163_RS21010

88. anteisopentadecanoyl-glycerol-3-phosphate O-acyltransferase, EC 2.3.1.15
   fa4coa,Anteiso-C15:0 CoA Anteisopentadecanoyl-CoA + Glycerol 3-phosphate + proton -> 1-anteisopentadecanoyl-sn-glycerol 3-phosphate (12-methyl-tetradecanoyl, anteiso-C15) + Coenzyme A  (cytosol)
   Genes: ECP03048163_RS22145 or (ECP03048163_RS06330 and ECP03048163_RS17030)

89. anteisopentadecanoyl-1-acylglycerol-3-phosphate O-acyltransferase, EC 2.3.1.51
   1-anteisopentadecanoyl-sn-glycerol 3-phosphate (12-methyl-tetradecanoyl, anteiso-C15) + fa4coa,Anteiso-C15:0 CoA Anteisopentadecanoyl-CoA -> Coenzyme A + proton + 1,2-dianteisopentadecanoyl-sn-glycerol 3-phosphate (12-methyl-tetradecanoyl, anteiso-C15)  (cytosol)
   Genes: ECP03048163_RS16825

90. anteisopentadecanoyl-phosphatidate cytidylyltransferase, EC 2.7.7.41
   CTP + proton + 1,2-dianteisopentadecanoyl-sn-glycerol 3-phosphate (12-methyl-tetradecanoyl, anteiso-C15) -> CDP-1,2-dianteisopentadecanoylglycerol (12-methyl-tetradecanoyl, anteiso-C15) + Diphosphate  (cytosol)
   Genes: ECP03048163_RS08255 or ECP03048163_RS00690

91. anteisopentadecanoyl-CDPdiacylglycerolsn-glycerol-3-phosphate 3-phosphatidyltransferase, EC 2.7.8.5
   CDP-1,2-dianteisopentadecanoylglycerol (12-methyl-tetradecanoyl, anteiso-C15) + Glycerol 3-phosphate -> CMP + proton + Phosphatidylglycerophosphate (12-methyl-tetradecanoyl, anteiso-C15)  (cytosol)
   Genes: ECP03048163_RS09110 or ECP03048163_RS08250

92. anteisopentadecanoyl-Phosphatidylglycerophosphate phosphohydrolase, EC 3.1.3.27
   Water + Phosphatidylglycerophosphate (12-methyl-tetradecanoyl, anteiso-C15) -> Phosphatidylglycerol (12-methyl-tetradecanoyl, anteiso-C15) + hydrogenphosphate  (cytosol)
   Genes: ECP03048163_RS02155 or ECP03048163_RS07590

93. anteisopentadecanoyl-CDPdiacylglycerol-serine O-phosphatidyltransferase, EC 2.7.8.8
   CDP-1,2-dianteisopentadecanoylglycerol (12-methyl-tetradecanoyl, anteiso-C15) + L-serine -> CMP + proton + Phosphatidylserine (12-methyl-tetradecanoyl, anteiso-C15)  (cytosol)
   Genes: ECP03048163_RS14250

94. anteisopentadecanoyl-phosphatidylserine decarboxylase, EC 4.1.1.65
   proton + Phosphatidylserine (12-methyl-tetradecanoyl, anteiso-C15) -> Carbon dioxide + Phosphatidylethanolamine (12-methyl-tetradecanoyl, anteiso-C15)  (cytosol)
   Genes: ECP03048163_RS22800

95. anteisoheptadecanoyl-glycerol-3-phosphate O-acyltransferase, EC 2.3.1.15
   fa12coa,Anteiso-C17:0 CoA Anteisoheptadecanoyl-CoA + Glycerol 3-phosphate -> 1-anteisoheptadecanoyl-sn-glycerol 3-phosphate (14-methyl-hexadecanoyl, anteiso-C17) + Coenzyme A  (cytosol)
   Genes: ECP03048163_RS22145 or (ECP03048163_RS17030 and ECP03048163_RS06330)

96. anteisoheptadecanoyl-1-acylglycerol-3-phosphate O-acyltransferase, EC 2.3.1.51
   1-anteisoheptadecanoyl-sn-glycerol 3-phosphate (14-methyl-hexadecanoyl, anteiso-C17) + fa12coa,Anteiso-C17:0 CoA Anteisoheptadecanoyl-CoA -> Coenzyme A + 1,2-dianteisoheptadecanoyl-sn-glycerol 3-phosphate (14-methyl-hexadecanoyl, anteiso-C17)  (cytosol)
   Genes: ECP03048163_RS16825

97. anteisoheptadecanoyl-phosphatidate cytidylyltransferase, EC 2.7.7.41
   CTP + proton + 1,2-dianteisoheptadecanoyl-sn-glycerol 3-phosphate (14-methyl-hexadecanoyl, anteiso-C17) -> CDP-1,2-dianteisoheptadecanoylglycerol (14-methyl-hexadecanoyl, anteiso-C17) + Diphosphate  (cytosol)
   Genes: ECP03048163_RS00690 or ECP03048163_RS08255

98. anteisoheptadecanoyl-CDPdiacylglycerolsn-glycerol-3-phosphate 3-phosphatidyltransferase, EC 2.7.8.5
   CDP-1,2-dianteisoheptadecanoylglycerol (14-methyl-hexadecanoyl, anteiso-C17) + Glycerol 3-phosphate -> CMP + proton + Phosphatidylglycerophosphate (14-methyl-hexadecanoyl, anteiso-C17)  (cytosol)
   Genes: ECP03048163_RS09110 or ECP03048163_RS08250

Subsystem: Glycerophospholipid metabolism